Biosynthesis of secondary metabolites - Paenibacillus sp. FSL R7-0331 (part 1 of 3)
KEGG pathway paee01110
Organism: Paenibacillus sp. FSL R7-0331 (Prokaryotes > Bacteria > Bacilli > Paenibacillus)
The steps and any description are KEGG's general ones. This genome's genes are matched to them by orthology.
Class: Pathway map

[Valine/isoleucine biosynthesis, pyruvate => valine / 2-oxobutanoate => isoleucine (module M00019, complete in this genome)]
Step 1: Pyruvate <=> (S)-2-Acetolactate. (S)-2-Acetolactate + CO2 <=> 2 Pyruvate (R00226, EC 2.2.1.6). Catalysed by acetolactate synthase I/II/III large subunit: R70331_06425, R70331_15510, R70331_20585, R70331_28785; acetolactate synthase I/III small subunit: R70331_06430.
Step 2: (S)-2-Acetolactate <=> 3-Hydroxy-3-methyl-2-oxobutanoic acid (R05071, EC 1.1.1.86). Catalysed by ketol-acid reductoisomerase: R70331_06435.
Step 3: 3-Hydroxy-3-methyl-2-oxobutanoic acid <=> (R)-2,3-Dihydroxy-3-methylbutanoate. (R)-2,3-Dihydroxy-3-methylbutanoate + NADP+ <=> 3-Hydroxy-3-methyl-2-oxobutanoic acid + NADPH + H+ (R04440, EC 1.1.1.86). Catalysed by ketol-acid reductoisomerase: R70331_06435.
- Alternative to steps 2-3: (S)-2-Acetolactate => (R)-2,3-Dihydroxy-3-methylbutanoate. (R)-2,3-Dihydroxy-3-methylbutanoate + NADP+ <=> (S)-2-Acetolactate + NADPH + H+ (R04439, EC 1.1.1.86). Catalysed by ketol-acid reductoisomerase: R70331_06435.
Step 4: (R)-2,3-Dihydroxy-3-methylbutanoate <=> 3-Methyl-2-oxobutanoic acid. (R)-2,3-Dihydroxy-3-methylbutanoate <=> 3-Methyl-2-oxobutanoic acid + H2O (R04441, EC 4.2.1.9). Catalysed by dihydroxy-acid dehydratase: R70331_08945.
Step 5: 3-Methyl-2-oxobutanoic acid <=> L-Valine. L-Valine + 2-Oxoglutarate <=> 3-Methyl-2-oxobutanoic acid + L-Glutamate (R01214, EC 2.6.1.42). Catalysed by branched-chain amino acid aminotransferase: R70331_24555.
Step 6: New starting compound: 2-Oxobutanoate <=> (S)-2-Aceto-2-hydroxybutanoate. Pyruvate + 2-Oxobutanoate <=> (S)-2-Aceto-2-hydroxybutanoate + CO2 (R08648, EC 2.2.1.6). Catalysed by acetolactate synthase I/II/III large subunit: R70331_06425, R70331_15510, R70331_20585, R70331_28785; acetolactate synthase I/III small subunit: R70331_06430.
Step 7: (S)-2-Aceto-2-hydroxybutanoate <=> (R)-3-Hydroxy-3-methyl-2-oxopentanoate (R05069, EC 1.1.1.86). Catalysed by ketol-acid reductoisomerase: R70331_06435.
Step 8: (R)-3-Hydroxy-3-methyl-2-oxopentanoate <=> (R)-2,3-Dihydroxy-3-methylpentanoate. (R)-2,3-Dihydroxy-3-methylpentanoate + NADP+ <=> (R)-3-Hydroxy-3-methyl-2-oxopentanoate + NADPH + H+ (R05068, EC 1.1.1.86). Catalysed by ketol-acid reductoisomerase: R70331_06435.
Step 9: (R)-2,3-Dihydroxy-3-methylpentanoate <=> (S)-3-Methyl-2-oxopentanoic acid. (R)-2,3-Dihydroxy-3-methylpentanoate <=> (S)-3-Methyl-2-oxopentanoic acid + H2O (R05070, EC 4.2.1.9). Catalysed by dihydroxy-acid dehydratase: R70331_08945.
Step 10: (S)-3-Methyl-2-oxopentanoic acid <=> L-Isoleucine. L-Isoleucine + 2-Oxoglutarate <=> (S)-3-Methyl-2-oxopentanoic acid + L-Glutamate (R02199, EC 2.6.1.42). Catalysed by branched-chain amino acid aminotransferase: R70331_24555.

[Histidine biosynthesis, PRPP => histidine (module M00026, complete in this genome)]
Step 1: 5-Phospho-alpha-D-ribose 1-diphosphate <=> 1-(5-Phospho-D-ribosyl)-ATP. 1-(5-Phospho-D-ribosyl)-ATP + Diphosphate <=> ATP + 5-Phospho-alpha-D-ribose 1-diphosphate (R01071, EC 2.4.2.17). Catalysed by ATP phosphoribosyltransferase: R70331_00765; ATP phosphoribosyltransferase regulatory subunit: R70331_00760.
Step 2: 1-(5-Phospho-D-ribosyl)-ATP <=> Phosphoribosyl-AMP. 1-(5-Phospho-D-ribosyl)-ATP + H2O <=> Phosphoribosyl-AMP + Diphosphate (R04035, EC 3.6.1.31). Catalysed by phosphoribosyl-AMP cyclohydrolase / phosphoribosyl-ATP pyrophosphohydrolase: R70331_00795.
Step 3: Phosphoribosyl-AMP <=> 5-(5-Phospho-D-ribosylaminoformimino)-1-(5-phosphoribosyl)-imidazole-4-carboxamide. Phosphoribosyl-AMP + H2O <=> 5-(5-Phospho-D-ribosylaminoformimino)-1-(5-phosphoribosyl)-imidazole-4-carboxamide (R04037, EC 3.5.4.19). Catalysed by phosphoribosyl-AMP cyclohydrolase / phosphoribosyl-ATP pyrophosphohydrolase: R70331_00795.
Step 4: 5-(5-Phospho-D-ribosylaminoformimino)-1-(5-phosphoribosyl)-imidazole-4-carboxamide <=> N-(5'-Phospho-D-1'-ribulosylformimino)-5-amino-1-(5''-phospho-D-ribosyl)-4-imidazolecarboxamide (R04640, EC 5.3.1.16). Catalysed by phosphoribosylformimino-5-aminoimidazole carboxamide ribotide isomerase: R70331_00785.
Step 5: N-(5'-Phospho-D-1'-ribulosylformimino)-5-amino-1-(5''-phospho-D-ribosyl)-4-imidazolecarboxamide <=> D-erythro-1-(Imidazol-4-yl)glycerol 3-phosphate. N-(5'-Phospho-D-1'-ribulosylformimino)-5-amino-1-(5''-phospho-D-ribosyl)-4-imidazolecarboxamide + L-Glutamine <=> D-erythro-1-(Imidazol-4-yl)glycerol 3-phosphate + 1-(5'-Phosphoribosyl)-5-amino-4-imidazolecarboxamide + L-Glutamate (R04558, EC 4.3.2.10). Catalysed by imidazole glycerol-phosphate synthase subunit HisF: R70331_00790; imidazole glycerol-phosphate synthase subunit HisH: hisH (R70331_00780).
Step 6: D-erythro-1-(Imidazol-4-yl)glycerol 3-phosphate <=> 3-(Imidazol-4-yl)-2-oxopropyl phosphate. D-erythro-1-(Imidazol-4-yl)glycerol 3-phosphate <=> 3-(Imidazol-4-yl)-2-oxopropyl phosphate + H2O (R03457, EC 4.2.1.19). Catalysed by imidazoleglycerol-phosphate dehydratase: R70331_00775.
Step 7: 3-(Imidazol-4-yl)-2-oxopropyl phosphate <=> L-Histidinol phosphate. L-Histidinol phosphate + 2-Oxoglutarate <=> 3-(Imidazol-4-yl)-2-oxopropyl phosphate + L-Glutamate (R03243, EC 2.6.1.9). Catalysed by histidinol-phosphate aminotransferase: R70331_07115, R70331_20340.
Step 8: L-Histidinol phosphate <=> L-Histidinol. L-Histidinol phosphate + H2O <=> L-Histidinol + Orthophosphate (R03013, EC 3.1.3.15). Catalysed by histidinol-phosphatase (PHP family): R70331_00800, R70331_26135.
Step 9: L-Histidinol <=> L-Histidinal. L-Histidinol + NAD+ <=> L-Histidinal + NADH + H+ (R03012, EC 1.1.1.23). Catalysed by histidinol dehydrogenase: R70331_00770.
Step 10: L-Histidinal <=> L-Histidine. L-Histidinal + H2O + NAD+ <=> L-Histidine + NADH + H+ (R01163, EC 1.1.1.23). Catalysed by histidinol dehydrogenase: R70331_00770.

[Riboflavin biosynthesis, plants and bacteria, GTP => riboflavin/FMN/FAD (module M00125, complete in this genome)]
Step 1: GTP <=> 2,5-Diamino-6-(5-phospho-D-ribosylamino)pyrimidin-4(3H)-one. GTP + 4 H2O <=> Formate + 2,5-Diamino-6-(5-phospho-D-ribosylamino)pyrimidin-4(3H)-one + 2 Orthophosphate (R00425, EC 3.5.4.25). Catalysed by GTP cyclohydrolase II: R70331_14510; 3,4-dihydroxy 2-butanone 4-phosphate synthase / GTP cyclohydrolase II: R70331_20700.
Step 2: 2,5-Diamino-6-(5-phospho-D-ribosylamino)pyrimidin-4(3H)-one <=> 5-Amino-6-(5'-phosphoribosylamino)uracil. 2,5-Diamino-6-(5-phospho-D-ribosylamino)pyrimidin-4(3H)-one + H2O <=> 5-Amino-6-(5'-phosphoribosylamino)uracil + Ammonia (R03459, EC 3.5.4.26). Catalysed by diaminohydroxyphosphoribosylaminopyrimidine deaminase / 5-amino-6-(5-phosphoribosylamino)uracil reductase: R70331_20710.
Step 3: 5-Amino-6-(5'-phosphoribosylamino)uracil <=> 5-Amino-6-(5'-phospho-D-ribitylamino)uracil. 5-Amino-6-(5'-phospho-D-ribitylamino)uracil + NADP+ <=> 5-Amino-6-(5'-phosphoribosylamino)uracil + NADPH + H+ (R03458, EC 1.1.1.193). Catalysed by diaminohydroxyphosphoribosylaminopyrimidine deaminase / 5-amino-6-(5-phosphoribosylamino)uracil reductase: R70331_20710.
Step 4: 5-Amino-6-(5'-phospho-D-ribitylamino)uracil <=> 5-Amino-6-(1-D-ribitylamino)uracil. 5-Amino-6-(5'-phospho-D-ribitylamino)uracil + H2O <=> 5-Amino-6-(1-D-ribitylamino)uracil + Orthophosphate (R07280, EC 3.1.3.104). Catalysed by FMN hydrolase / 5-amino-6-(5-phospho-D-ribitylamino)uracil phosphatase: R70331_12315; 5-amino-6-(5-phospho-D-ribitylamino)uracil phosphatase: R70331_26385.
Step 5: New starting compound: D-Ribulose 5-phosphate <=> L-3,4-Dihydroxybutan-2-one 4-phosphate. D-Ribulose 5-phosphate <=> L-3,4-Dihydroxybutan-2-one 4-phosphate + Formate (R07281, EC 4.1.99.12). Catalysed by 3,4-dihydroxy 2-butanone 4-phosphate synthase / GTP cyclohydrolase II: R70331_20700.
Step 6: 5-Amino-6-(1-D-ribitylamino)uracil + L-3,4-Dihydroxybutan-2-one 4-phosphate <=> 6,7-Dimethyl-8-(D-ribityl)lumazine. 5-Amino-6-(1-D-ribitylamino)uracil + L-3,4-Dihydroxybutan-2-one 4-phosphate <=> 6,7-Dimethyl-8-(D-ribityl)lumazine + 2 H2O + Orthophosphate (R04457, EC 2.5.1.78). Catalysed by 6,7-dimethyl-8-ribityllumazine synthase: ribH (R70331_20695).
Step 7: 6,7-Dimethyl-8-(D-ribityl)lumazine <=> Riboflavin. 2 6,7-Dimethyl-8-(D-ribityl)lumazine <=> Riboflavin + 5-Amino-6-(1-D-ribitylamino)uracil (R00066, EC 2.5.1.9). Catalysed by riboflavin synthase: R70331_20705.
Step 8: Riboflavin <=> FMN. ATP + Riboflavin <=> ADP + FMN (R00549, EC 2.7.1.26). Catalysed by riboflavin kinase / FMN adenylyltransferase: R70331_18265.
Step 9: FMN <=> FAD. ATP + FMN <=> Diphosphate + FAD (R00161, EC 2.7.7.2). Catalysed by riboflavin kinase / FMN adenylyltransferase: R70331_18265.

[C5 isoprenoid biosynthesis, non-mevalonate pathway (module M00096, complete in this genome)]
Step 1: D-Glyceraldehyde 3-phosphate + Pyruvate <=> 1-Deoxy-D-xylulose 5-phosphate. Pyruvate + D-Glyceraldehyde 3-phosphate <=> 1-Deoxy-D-xylulose 5-phosphate + CO2 (R05636, EC 2.2.1.7). Catalysed by 1-deoxy-D-xylulose-5-phosphate synthase: R70331_21335.
Step 2: 1-Deoxy-D-xylulose 5-phosphate <=> 2-C-Methyl-D-erythritol 4-phosphate. 2-C-Methyl-D-erythritol 4-phosphate + NADP+ <=> 1-Deoxy-D-xylulose 5-phosphate + NADPH + H+ (R05688, EC 1.1.1.267). Catalysed by 1-deoxy-D-xylulose-5-phosphate reductoisomerase: R70331_18330.
Step 3: 2-C-Methyl-D-erythritol 4-phosphate <=> 4-(Cytidine 5'-diphospho)-2-C-methyl-D-erythritol. 2-C-Methyl-D-erythritol 4-phosphate + CTP <=> 4-(Cytidine 5'-diphospho)-2-C-methyl-D-erythritol + Diphosphate (R05633, EC 2.7.7.60). Catalysed by 2-C-methyl-D-erythritol 4-phosphate cytidylyltransferase: R70331_28610.
Step 4: 4-(Cytidine 5'-diphospho)-2-C-methyl-D-erythritol <=> 2-Phospho-4-(cytidine 5'-diphospho)-2-C-methyl-D-erythritol. 4-(Cytidine 5'-diphospho)-2-C-methyl-D-erythritol + ATP <=> 2-Phospho-4-(cytidine 5'-diphospho)-2-C-methyl-D-erythritol + ADP (R05634, EC 2.7.1.148). Catalysed by 4-diphosphocytidyl-2-C-methyl-D-erythritol kinase: ipk (R70331_00175).
Step 5: 2-Phospho-4-(cytidine 5'-diphospho)-2-C-methyl-D-erythritol <=> 2-C-Methyl-D-erythritol 2,4-cyclodiphosphate. 2-Phospho-4-(cytidine 5'-diphospho)-2-C-methyl-D-erythritol <=> 2-C-Methyl-D-erythritol 2,4-cyclodiphosphate + CMP (R05637, EC 4.6.1.12). Catalysed by 2-C-methyl-D-erythritol 2,4-cyclodiphosphate synthase: R70331_28605.
Step 6: 2-C-Methyl-D-erythritol 2,4-cyclodiphosphate <=> 1-Hydroxy-2-methyl-2-butenyl 4-diphosphate. 2-C-Methyl-D-erythritol 2,4-cyclodiphosphate + 2 Reduced ferredoxin <=> 1-Hydroxy-2-methyl-2-butenyl 4-diphosphate + H2O + 2 Oxidized ferredoxin (R08689, EC 1.17.7.1). Catalysed by (E)-4-hydroxy-3-methylbut-2-enyl-diphosphate synthase: R70331_24990. Alternatively: 1-Hydroxy-2-methyl-2-butenyl 4-diphosphate + H2O + Oxidized flavodoxin <=> 2-C-Methyl-D-erythritol 2,4-cyclodiphosphate + Reduced flavodoxin (R10859, EC 1.17.7.3). Catalysed by (E)-4-hydroxy-3-methylbut-2-enyl-diphosphate synthase: R70331_24990.
Step 7: 1-Hydroxy-2-methyl-2-butenyl 4-diphosphate <=> Isopentenyl diphosphate. 1-Hydroxy-2-methyl-2-butenyl 4-diphosphate + 2 Reduced ferredoxin + 2 H+ <=> Isopentenyl diphosphate + 2 Oxidized ferredoxin + H2O (R05884, EC 1.17.7.4). Catalysed by 4-hydroxy-3-methylbut-2-en-1-yl diphosphate reductase: R70331_09410.
Step 8: Isopentenyl diphosphate <=> Dimethylallyl diphosphate (R01123, EC 5.3.3.2). Catalysed by isopentenyl-diphosphate Delta-isomerase: R70331_29450.

[Lysine biosynthesis, DAP aminotransferase pathway, aspartate => lysine (module M00527, complete in this genome)]
Step 1: L-Aspartate <=> 4-Phospho-L-aspartate. ATP + L-Aspartate <=> ADP + 4-Phospho-L-aspartate (R00480, EC 2.7.2.4). Catalysed by aspartate kinase: R70331_18220, R70331_21440.
Step 2: 4-Phospho-L-aspartate <=> L-Aspartate 4-semialdehyde. L-Aspartate 4-semialdehyde + Orthophosphate + NADP+ <=> 4-Phospho-L-aspartate + NADPH + H+ (R02291, EC 1.2.1.11). Catalysed by aspartate-semialdehyde dehydrogenase: R70331_13460.
Step 3: L-Aspartate 4-semialdehyde <=> (2S,4S)-4-Hydroxy-2,3,4,5-tetrahydrodipicolinate. L-Aspartate 4-semialdehyde + Pyruvate <=> (2S,4S)-4-Hydroxy-2,3,4,5-tetrahydrodipicolinate + H2O (R10147, EC 4.3.3.7). Catalysed by 4-hydroxy-tetrahydrodipicolinate synthase: R70331_13955, R70331_18075, R70331_18215, R70331_22780.
Step 4: (2S,4S)-4-Hydroxy-2,3,4,5-tetrahydrodipicolinate <=> 2,3,4,5-Tetrahydrodipicolinate. 2,3,4,5-Tetrahydrodipicolinate + NAD+ + H2O <=> (2S,4S)-4-Hydroxy-2,3,4,5-tetrahydrodipicolinate + NADH + H+ (R04198, EC 1.17.1.8). Catalysed by 4-hydroxy-tetrahydrodipicolinate reductase: R70331_07880, R70331_20260. Alternatively: 2,3,4,5-Tetrahydrodipicolinate + NADP+ + H2O <=> (2S,4S)-4-Hydroxy-2,3,4,5-tetrahydrodipicolinate + NADPH + H+ (R04199, EC 1.17.1.8). Catalysed by 4-hydroxy-tetrahydrodipicolinate reductase: R70331_07880, R70331_20260.
Step 5: 2,3,4,5-Tetrahydrodipicolinate <=> LL-2,6-Diaminoheptanedioate. LL-2,6-Diaminoheptanedioate + 2-Oxoglutarate <=> 2,3,4,5-Tetrahydrodipicolinate + L-Glutamate + H2O (R07613, EC 2.6.1.83). Catalysed by LL-diaminopimelate aminotransferase: R70331_16800, R70331_23330.
Step 6: LL-2,6-Diaminoheptanedioate <=> meso-2,6-Diaminoheptanedioate (R02735, EC 5.1.1.7). Catalysed by diaminopimelate epimerase: R70331_13040.
Step 7: meso-2,6-Diaminoheptanedioate <=> L-Lysine. meso-2,6-Diaminoheptanedioate <=> L-Lysine + CO2 (R00451, EC 4.1.1.20). Catalysed by diaminopimelate decarboxylase: R70331_20765.

[Shikimate pathway, phosphoenolpyruvate + erythrose-4P => chorismate (module M00022, complete in this genome)]
Step 1: Phosphoenolpyruvate + D-Erythrose 4-phosphate <=> 2-Dehydro-3-deoxy-D-arabino-heptonate 7-phosphate. Phosphoenolpyruvate + D-Erythrose 4-phosphate + H2O <=> 2-Dehydro-3-deoxy-D-arabino-heptonate 7-phosphate + Orthophosphate (R01826, EC 2.5.1.54). Catalysed by 3-deoxy-7-phosphoheptulonate synthase: R70331_09415; 3-deoxy-7-phosphoheptulonate synthase / chorismate mutase: R70331_27780.
Step 2: 2-Dehydro-3-deoxy-D-arabino-heptonate 7-phosphate <=> 3-Dehydroquinate. 2-Dehydro-3-deoxy-D-arabino-heptonate 7-phosphate <=> 3-Dehydroquinate + Orthophosphate (R03083, EC 4.2.3.4). Catalysed by 3-dehydroquinate synthase: R70331_04290, R70331_20380.
Step 3: 3-Dehydroquinate <=> 3-Dehydroshikimate. 3-Dehydroquinate <=> 3-Dehydroshikimate + H2O (R03084, EC 4.2.1.10). Catalysed by 3-dehydroquinate dehydratase I: R70331_03795.
Step 4: 3-Dehydroshikimate <=> Shikimate. Shikimate + NADP+ <=> 3-Dehydroshikimate + NADPH + H+ (R02413, EC 1.1.1.25). Catalysed by shikimate dehydrogenase: R70331_08450.
Step 5: Shikimate <=> Shikimate 3-phosphate. ATP + Shikimate <=> ADP + Shikimate 3-phosphate (R02412, EC 2.7.1.71). Catalysed by shikimate kinase: R70331_12830.
Step 6: Shikimate 3-phosphate <=> 5-O-(1-Carboxyvinyl)-3-phosphoshikimate. Phosphoenolpyruvate + Shikimate 3-phosphate <=> Orthophosphate + 5-O-(1-Carboxyvinyl)-3-phosphoshikimate (R03460, EC 2.5.1.19). Catalysed by 3-phosphoshikimate 1-carboxyvinyltransferase: R70331_12840.
Step 7: 5-O-(1-Carboxyvinyl)-3-phosphoshikimate <=> Chorismate. 5-O-(1-Carboxyvinyl)-3-phosphoshikimate <=> Chorismate + Orthophosphate (R01714, EC 4.2.3.5). Catalysed by chorismate synthase: R70331_20385.

[Threonine biosynthesis, aspartate => homoserine => threonine (module M00018, complete in this genome)]
Step 1: L-Aspartate <=> 4-Phospho-L-aspartate. Reaction R00480 (R70331_18220, R70331_21440), as in step 1 of module M00527.
Step 2: 4-Phospho-L-aspartate <=> L-Aspartate 4-semialdehyde. Reaction R02291 (R70331_13460), as in step 2 of module M00527.
Step 3: L-Aspartate 4-semialdehyde <=> L-Homoserine. L-Homoserine + NAD+ <=> L-Aspartate 4-semialdehyde + NADH + H+ (R01773, EC 1.1.1.3). Catalysed by homoserine dehydrogenase: R70331_24570. Alternatively: L-Homoserine + NADP+ <=> L-Aspartate 4-semialdehyde + NADPH + H+ (R01775, EC 1.1.1.3). Catalysed by homoserine dehydrogenase: R70331_24570.
Step 4: L-Homoserine <=> O-Phospho-L-homoserine. ATP + L-Homoserine <=> ADP + O-Phospho-L-homoserine (R01771, EC 2.7.1.39). Catalysed by homoserine kinase: R70331_24565; homoserine kinase type II: R70331_22110.
Step 5: O-Phospho-L-homoserine <=> L-Threonine. O-Phospho-L-homoserine + H2O <=> L-Threonine + Orthophosphate (R01466, EC 4.2.3.1). Catalysed by threonine synthase: R70331_03935.

[Pantothenate biosynthesis, valine/L-aspartate => pantothenate (module M00119, complete in this genome)]
Step 1: L-Valine <=> 3-Methyl-2-oxobutanoic acid. Reaction R01214 (R70331_24555), as in step 5 of module M00019.
Step 2: 3-Methyl-2-oxobutanoic acid <=> 2-Dehydropantoate. 5,10-Methylenetetrahydrofolate + 3-Methyl-2-oxobutanoic acid + H2O <=> Tetrahydrofolate + 2-Dehydropantoate (R01226, EC 2.1.2.11). Catalysed by 3-methyl-2-oxobutanoate hydroxymethyltransferase: R70331_20230.
Step 3: 2-Dehydropantoate <=> (R)-Pantoate. (R)-Pantoate + NADP+ <=> 2-Dehydropantoate + NADPH + H+ (R02472, EC 1.1.1.169). Catalysed by 2-dehydropantoate 2-reductase: R70331_19465, R70331_23530.
Step 4: New starting compound: L-Aspartate <=> beta-Alanine. L-Aspartate <=> beta-Alanine + CO2 (R00489, EC 4.1.1.11). Catalysed by aspartate 1-decarboxylase: R70331_07205, R70331_20220; tyrosine decarboxylase / aspartate 1-decarboxylase: R70331_07125.
Step 5: (R)-Pantoate + beta-Alanine <=> Pantothenate. ATP + (R)-Pantoate + beta-Alanine <=> AMP + Diphosphate + Pantothenate (R02473, EC 6.3.2.1). Catalysed by pantoate--beta-alanine ligase: R70331_20225.

[Leucine biosynthesis, 2-oxoisovalerate => 2-oxoisocaproate (module M00432, complete in this genome)]
Step 1: 3-Methyl-2-oxobutanoic acid + Acetyl-CoA <=> alpha-Isopropylmalate. alpha-Isopropylmalate + CoA <=> Acetyl-CoA + 3-Methyl-2-oxobutanoic acid + H2O (R01213, EC 2.3.3.13). Catalysed by 2-isopropylmalate synthase: R70331_04900, R70331_06440, R70331_11300.
Step 2: alpha-Isopropylmalate <=> (2R,3S)-3-Isopropylmalate. alpha-Isopropylmalate <=> 2-Isopropylmaleate + H2O (R03968, EC 4.2.1.33). Catalysed by 3-isopropylmalate/(R)-2-methylmalate dehydratase large subunit: R70331_20125; 3-isopropylmalate/(R)-2-methylmalate dehydratase small subunit: R70331_20120. Then: (2R,3S)-3-Isopropylmalate <=> 2-Isopropylmaleate + H2O (R04001, EC 4.2.1.33). Catalysed by 3-isopropylmalate/(R)-2-methylmalate dehydratase large subunit: R70331_20125; 3-isopropylmalate/(R)-2-methylmalate dehydratase small subunit: R70331_20120.
Step 3: (2R,3S)-3-Isopropylmalate => 4-Methyl-2-oxopentanoate. (2R,3S)-3-Isopropylmalate + NAD+ <=> (2S)-2-Isopropyl-3-oxosuccinate + NADH + H+ (R04426, EC 1.1.1.85). Catalysed by 3-isopropylmalate dehydrogenase: R70331_06475. Then: 4-Methyl-2-oxopentanoate + CO2 <=> (2S)-2-Isopropyl-3-oxosuccinate (R01652). Non-enzymatic.

[dTDP-L-Rha biosynthesis, Glc-1P => dTDP-L-Rha (module M00793, complete in this genome)]
Step 1: D-Glucose 1-phosphate <=> dTDP-glucose. dTTP + D-Glucose 1-phosphate <=> Diphosphate + dTDP-glucose (R02328, EC 2.7.7.24). Catalysed by glucose-1-phosphate thymidylyltransferase: R70331_26035, R70331_28760.
Step 2: dTDP-glucose <=> dTDP-4-oxo-6-deoxy-D-glucose. dTDP-glucose <=> dTDP-4-oxo-6-deoxy-D-glucose + H2O (R06513, EC 4.2.1.46). Catalysed by dTDP-glucose 4,6-dehydratase: R70331_28750.
Step 3: dTDP-4-oxo-6-deoxy-D-glucose <=> dTDP-4-dehydro-beta-L-rhamnose (R06514, EC 5.1.3.13). Catalysed by dTDP-4-dehydrorhamnose 3,5-epimerase: R70331_28755.
Step 4: dTDP-4-dehydro-beta-L-rhamnose <=> dTDP-L-rhamnose. dTDP-L-rhamnose + NADP+ <=> dTDP-4-dehydro-beta-L-rhamnose + NADPH + H+ (R02777, EC 1.1.1.133). Catalysed by dTDP-4-dehydrorhamnose reductase: R70331_25885, R70331_28745.

[C10-C20 isoprenoid biosynthesis, bacteria (module M00364, complete in this genome)]
Step 1: Dimethylallyl diphosphate + Isopentenyl diphosphate <=> Geranyl diphosphate. Dimethylallyl diphosphate + Isopentenyl diphosphate <=> Diphosphate + Geranyl diphosphate (R01658, EC 2.5.1.1). Catalysed by geranylgeranyl diphosphate synthase, type II: R70331_21340.
Step 2: Geranyl diphosphate + Isopentenyl diphosphate <=> trans,trans-Farnesyl diphosphate. Geranyl diphosphate + Isopentenyl diphosphate <=> Diphosphate + trans,trans-Farnesyl diphosphate (R02003, EC 2.5.1.10). Catalysed by geranylgeranyl diphosphate synthase, type II: R70331_21340.
Step 3: trans,trans-Farnesyl diphosphate + Isopentenyl diphosphate <=> Geranylgeranyl diphosphate. trans,trans-Farnesyl diphosphate + Isopentenyl diphosphate <=> Diphosphate + Geranylgeranyl diphosphate (R02061, EC 2.5.1.29). Catalysed by geranylgeranyl diphosphate synthase, type II: R70331_21340.

[Cysteine biosynthesis, serine => cysteine (module M00021, complete in this genome)]
Step 1: L-Serine <=> O-Acetyl-L-serine. L-Serine + Acetyl-CoA <=> O-Acetyl-L-serine + CoA (R00586, EC 2.3.1.30). Catalysed by serine O-acetyltransferase: R70331_28595.
Step 2: O-Acetyl-L-serine + Hydrogen sulfide <=> L-Cysteine. O-Acetyl-L-serine + Hydrogen sulfide <=> L-Cysteine + Acetate (R00897, EC 2.5.1.47). Catalysed by cysteine synthase: R70331_00335, R70331_12445.

[Heme biosynthesis, plants and bacteria, glutamate => heme (module M00121, partly present)]
Step 1: L-Glutamate <=> L-Glutamyl-tRNA(Glu). Reaction R05578. No gene is listed for this step.
Step 2: L-Glutamyl-tRNA(Glu) <=> (S)-4-Amino-5-oxopentanoate. L-Glutamyl-tRNA(Glu) + NADPH + H+ <=> (S)-4-Amino-5-oxopentanoate + tRNA(Glu) + NADP+ (R04109, EC 1.2.1.70). Catalysed by glutamyl-tRNA reductase: R70331_24780.
Step 3: (S)-4-Amino-5-oxopentanoate <=> 5-Aminolevulinate. 5-Aminolevulinate <=> (S)-4-Amino-5-oxopentanoate (R02272, EC 5.4.3.8). Catalysed by glutamate-1-semialdehyde 2,1-aminomutase: R70331_02755, R70331_24750.
Step 4: 5-Aminolevulinate <=> Porphobilinogen. 2 5-Aminolevulinate <=> Porphobilinogen + 2 H2O (R00036, EC 4.2.1.24). Catalysed by porphobilinogen synthase: R70331_24755.
Step 5: Porphobilinogen <=> Hydroxymethylbilane. 4 Porphobilinogen + H2O <=> Hydroxymethylbilane + 4 Ammonia (R00084, EC 2.5.1.61). Catalysed by hydroxymethylbilane synthase: R70331_24765.
Step 6: Hydroxymethylbilane <=> Uroporphyrinogen III. Hydroxymethylbilane <=> Uroporphyrinogen III + H2O (R03165, EC 4.2.1.75). Catalysed by uroporphyrinogen-III synthase: R70331_29680; uroporphyrinogen III methyltransferase / synthase: R70331_24760.
Step 7: Uroporphyrinogen III <=> Coproporphyrinogen III. Uroporphyrinogen III <=> Coproporphyrinogen III + 4 CO2 (R03197, EC 4.1.1.37). Catalysed by uroporphyrinogen decarboxylase: R70331_11115.
Step 8: Coproporphyrinogen III <=> Protoporphyrinogen IX. Reaction R03220 or R06895. No gene is listed for this step.
Step 9: Protoporphyrinogen IX <=> Protoporphyrin. Protoporphyrinogen IX + 3 Oxygen <=> Protoporphyrin + 3 Hydrogen peroxide (R03222, EC 1.3.3.4). Catalysed by protoporphyrinogen/coproporphyrinogen III oxidase: R70331_11125.
Step 10: Protoporphyrin <=> Heme. Protoporphyrin + Fe2+ <=> Heme + 2 H+ (R00310, EC 4.98.1.1). Catalysed by protoporphyrin/coproporphyrin ferrochelatase: R70331_06665, R70331_11120.

[Siroheme biosynthesis, glutamyl-tRNA => siroheme (module M00846, partly present)]
Step 1: L-Glutamyl-tRNA(Glu) <=> (S)-4-Amino-5-oxopentanoate. Reaction R04109 (R70331_24780), as in step 2 of module M00121.
Step 2: (S)-4-Amino-5-oxopentanoate <=> 5-Aminolevulinate. Reaction R02272 (R70331_02755, R70331_24750), as in step 3 of module M00121.
Step 3: 5-Aminolevulinate <=> Porphobilinogen. Reaction R00036 (R70331_24755), as in step 4 of module M00121.
Step 4: Porphobilinogen <=> Hydroxymethylbilane. Reaction R00084 (R70331_24765), as in step 5 of module M00121.
Step 5: Hydroxymethylbilane <=> Uroporphyrinogen III. Reaction R03165 (R70331_29680, R70331_24760), as in step 6 of module M00121.
Step 6: Uroporphyrinogen III <=> Precorrin 2. 2 S-Adenosyl-L-methionine + Uroporphyrinogen III <=> 2 S-Adenosyl-L-homocysteine + Precorrin 2 (R03194, EC 2.1.1.107). Catalysed by uroporphyrin-III C-methyltransferase: R70331_15040; uroporphyrinogen III methyltransferase / synthase: R70331_24760.
Step 7: Precorrin 2 <=> Sirohydrochlorin. Precorrin 2 + NAD+ <=> Sirohydrochlorin + NADH + H+ (R03947, EC 1.3.1.76). Catalysed by precorrin-2 dehydrogenase: R70331_24770.
Step 8: Sirohydrochlorin <=> Siroheme. Reaction R02864. No gene is listed for this step.

[Tryptophan biosynthesis, chorismate => tryptophan (module M00023, partly present)]
Step 1: Chorismate <=> Anthranilate. Chorismate + Ammonia <=> Anthranilate + Pyruvate + H2O (R00985, EC 4.1.3.27). Catalysed by anthranilate synthase component I: R70331_20370. Alternatively: Chorismate + L-Glutamine <=> Anthranilate + Pyruvate + L-Glutamate (R00986, EC 4.1.3.27). Catalysed by anthranilate synthase component I: R70331_20370.
Step 2: Anthranilate <=> N-(5-Phospho-D-ribosyl)anthranilate. N-(5-Phospho-D-ribosyl)anthranilate + Diphosphate <=> Anthranilate + 5-Phospho-alpha-D-ribose 1-diphosphate (R01073, EC 2.4.2.18). Catalysed by anthranilate phosphoribosyltransferase: R70331_15015, R70331_20365.
Step 3: N-(5-Phospho-D-ribosyl)anthranilate <=> 1-(2-Carboxyphenylamino)-1-deoxy-D-ribulose 5-phosphate (R03509, EC 5.3.1.24). Catalysed by phosphoribosylanthranilate isomerase: R70331_20355.
Step 4: 1-(2-Carboxyphenylamino)-1-deoxy-D-ribulose 5-phosphate <=> Indoleglycerol phosphate. 1-(2-Carboxyphenylamino)-1-deoxy-D-ribulose 5-phosphate <=> Indoleglycerol phosphate + CO2 + H2O (R03508, EC 4.1.1.48). Catalysed by indole-3-glycerol phosphate synthase: R70331_20360.
Step 5: Indoleglycerol phosphate <=> L-Tryptophan. L-Serine + Indoleglycerol phosphate <=> L-Tryptophan + D-Glyceraldehyde 3-phosphate + H2O (R02722, EC 4.2.1.20). Catalysed by tryptophan synthase alpha chain: R70331_20345; tryptophan synthase beta chain: R70331_20350.

[Ornithine-ammonia cycle (module M00978, partly present)]
Step 1: Ammonia <=> L-Glutamine. ATP + L-Glutamate + Ammonia <=> ADP + Orthophosphate + L-Glutamine (R00253, EC 6.3.1.2). Catalysed by glutamine synthetase: R70331_09420, R70331_17285.
